A KEGG organism pathway
Organism: Streptococcus pyogenes MGAS10750 (serotype M4) (Prokaryotes > Bacteria > Bacilli > Streptococcus)
Derived from the reference map by orthology, which does not show that the pathway is active here.

Interactions and regulation (reference wiring, genes placed by orthology)
Key: -> activation, -| inhibition, => induced expression, =| repressed expression, --- binding, -+- dissociation, ..> indirect effect, -/- lost interaction, ... state change.
Orthophosphate is linked to the complex of pstB/pstB2 + pstA + pstC + pstS (relation type not given)
L-Glutamine is linked to the complex of glnQ2 + glnH (relation type not given)
Spermidine/Putrescine is linked to the complex of potA + potB + potC + MGAS10750_Spy0980 [potD] (relation type not given)
Fe3+ is linked to MGAS10750_Spy0937 [afuA] (relation type not given)
L-Cystine is linked to the complex of MGAS10750_Spy1471 [tcyC] + MGAS10750_Spy0799 [tcyB]/MGAS10750_Spy1472 [tcyB] + MGAS10750_Spy0798 [tcyA]/MGAS10750_Spy0265 [tcyA] (relation type not given)
L-Arginine/L-Lysine/L-Histidine is linked to the complex of MGAS10750_Spy0681 [artP] + artQ + artP (relation type not given)
Maltose/Maltodextrin is linked to msmK (relation type not given)
Betaine/Choline/L-Proline is linked to the complex of opuAA + opuABC (relation type not given)
Betaine/Choline/L-Proline is linked to the complex of proV + MGAS10750_Spy1005 [opuC] (relation type not given)
Galactose oligosaccharide/Cyclomaltodextrin/Maltodextrin is linked to the complex of msmK + malG/malD + malF/malC + malX/malE (relation type not given)
L-Lysine is linked to the complex of MGAS10750_Spy0230 [lysY] + MGAS10750_Spy0231 [lysX1] (relation type not given)
Melibiose/Raffinose/Isomaltotriose is linked to msmK (relation type not given)
Mannitol/D-Sorbitol is linked to msmK (relation type not given)
D-Methionine is linked to the complex of MGAS10750_Spy0267 [metN] + MGAS10750_Spy0268 [metI] + MGAS10750_Spy0266 [metQ] (relation type not given)
Sucrose/Maltose/alpha,alpha-Trehalose is linked to msmK (relation type not given)
Aldotetraouronic acid is linked to the complex of MGAS10750_Spy1418 [lplC] + MGAS10750_Spy1419 [lplB] + MGAS10750_Spy1417 [lplA] (relation type not given)
Oligopeptide is linked to the complex of oppF + oppD + oppC + oppB + oppA (relation type not given)
Cellobiose is linked to msmK (relation type not given)
alpha-1,5-L-Arabinobiose/alpha-1,5-L-Arabinotriose/alpha-1,5-L-Arabinotetraose is linked to msmK (relation type not given)
Chitobiose is linked to msmK (relation type not given)
D-Glucose/D-Mannose is linked to msmK (relation type not given)
Adenosine/Inosine/Uridine is linked to the complex of MGAS10750_Spy0142 [bmpA]/MGAS10750_Spy1091 [bmpA] + MGAS10750_Spy1088 [nupC] + MGAS10750_Spy1090 [nupA] + MGAS10750_Spy1089 [nupB] (relation type not given)
Zinc cation is linked to the complex of adcC + adcB + lmb/MGAS10750_Spy0624 [znuA] (relation type not given)
Fe2+/Fe3+/Copper is linked to the complex of mtsB + mtsC + mtsA (relation type not given)
Biotin is linked to MGAS10750_Spy0172 [bioY] (relation type not given)
Biotin is linked to the complex of cbiQ/MGAS10750_Spy1581 [ecfT] + cbiO1 + MGAS10750_Spy0172 [bioY] + cbiO2 (relation type not given)

Genes
MGAS10750_Spy0937: Iron(III)-binding protein [K02012]
MGAS10750_Spy0980: Spermidine/putrescine-binding protein [K11069]
potC (MGAS10750_Spy0979): Spermidine/putrescine transport system permease protein potC [K11070]
potB (MGAS10750_Spy0978): Spermidine/putrescine transport system permease protein potB [K11071]
potA (MGAS10750_Spy0977): Spermidine/putrescine transport ATP-binding protein potA [K11072; EC 7.6.2.11]
opuABC (MGAS10750_Spy0164): Glycine betaine-binding protein / Glycine betaine transport system permease protein [K02001, K02002]
opuAA (MGAS10750_Spy0163): Glycine betaine transport ATP-binding protein [K02000; EC 7.6.2.9]
MGAS10750_Spy1005: Glycine betaine transport system permease protein / Glycine betaine-binding protein [K05845]
proV (MGAS10750_Spy1004): Glycine betaine transport ATP-binding protein [K05847; EC 7.6.2.9]
msmK (MGAS10750_Spy1776): Multiple sugar transport ATP-binding protein msmK [K10112; EC 7.5.2.-]
malX (MGAS10750_Spy1160): Maltose/maltodextrin-binding protein [K15770]
malE (MGAS10750_Spy1150): Maltose/maltodextrin-binding protein [K15770]
malF (MGAS10750_Spy1151): Maltodextrin transport system permease protein malC [K15771]
malC (MGAS10750_Spy1156): Maltodextrin transport system permease protein malC [K15771]
malG (MGAS10750_Spy1152): Maltose transport system permease protein malG [K15772]
malD (MGAS10750_Spy1155): Maltodextrin transport system permease protein malD [K15772]
MGAS10750_Spy1417: Sugar-binding protein [K17318]
MGAS10750_Spy1419: Sugar transport system permease protein [K17319]
MGAS10750_Spy1418: Sugar transport system permease protein [K17320]
MGAS10750_Spy0142: Nucleoside-binding protein [K07335]
MGAS10750_Spy1091: Nucleoside-binding protein [K07335]
MGAS10750_Spy1089: Nucleoside transport system permease protein [K23535]
MGAS10750_Spy1088: Nucleoside transport system permease protein [K23536]
MGAS10750_Spy1090: Nucleoside transport ATP-binding protein [K23537]
pstS (MGAS10750_Spy1105): Phosphate-binding protein [K02040]
pstC (MGAS10750_Spy1104): Phosphate transport system permease protein pstC [K02037]
pstA (MGAS10750_Spy1103): Phosphate transport system permease protein pstA [K02038]
pstB (MGAS10750_Spy1101): Phosphate transport ATP-binding protein pstB [K02036; EC 7.3.2.1]
pstB2 (MGAS10750_Spy1102): Phosphate transport ATP-binding protein pstB [K02036; EC 7.3.2.1]
glnH (MGAS10750_Spy1169): Glutamine-binding protein / Glutamine transport system permease protein glnP [K10036, K10037]
glnQ2 (MGAS10750_Spy1170): Glutamine transport ATP-binding protein glnQ [K10038; EC 7.4.2.1]
MGAS10750_Spy0798: Cystine-binding protein [K02424]
MGAS10750_Spy0265: ABC transporter substrate-binding protein [K02424]
MGAS10750_Spy0799: Cystine transport system permease protein [K10009]
MGAS10750_Spy1472: Amino acid ABC transporter permease protein [K10009]
MGAS10750_Spy1471: Amino acid transport ATP-binding protein [K10010; EC 7.4.2.1]
MGAS10750_Spy0681: Arginine-binding protein [K23059]
artQ (MGAS10750_Spy1345): Arginine transport system permease protein artQ [K17077]
artP (MGAS10750_Spy1344): Arginine transport ATP-binding protein artP [K23060; EC 7.4.2.1]
MGAS10750_Spy0231: ABC transporter amino acid-binding protein / Amino acid ABC transporter permease protein [K17073]
MGAS10750_Spy0230: Amino acid transport ATP-binding protein [K17076]
MGAS10750_Spy0266: ABC transporter substrate-binding protein [K02073]
MGAS10750_Spy0268: ABC transporter permease protein [K02072]
MGAS10750_Spy0267: ABC transporter ATP-binding protein [K02071]
oppA (MGAS10750_Spy0246): Oligopeptide-binding protein oppA [K15580]
oppB (MGAS10750_Spy0247): Oligopeptide transport system permease protein oppB [K15581]
oppC (MGAS10750_Spy0248): Oligopeptide transport system permease protein oppC [K15582]
oppD (MGAS10750_Spy0249): Oligopeptide transport ATP-binding protein oppD [K15583]
oppF (MGAS10750_Spy0250): Oligopeptide transport ATP-binding protein oppF [K10823]
MGAS10750_Spy0624: High-affinity zinc uptake system protein znuA precursor / hypothetical exported protein [K09815]
lmb (MGAS10750_Spy1805): Laminin-binding surface protein [K09815]
adcB (MGAS10750_Spy0086): High-affinity zinc uptake system membrane protein znuB [K09816]
adcC (MGAS10750_Spy0085): High-affinity zinc uptake system ATP-binding protein znuC [K09817; EC 7.2.2.20]
mtsA (MGAS10750_Spy0370): Manganese-binding protein [K11704]
mtsC (MGAS10750_Spy0372): Manganese transport system membrane protein [K11705]
mtsB (MGAS10750_Spy0371): Manganese transport system ATP-binding protein [K11706]
MGAS10750_Spy0172: BioY protein [K03523]
cbiQ (MGAS10750_Spy1960): Hyaluronan ABC exporter permease protein [K16785]
MGAS10750_Spy1581: Cobalt transport protein cbiQ [K16785]
cbiO1 (MGAS10750_Spy1962): Hyaluronan ABC exporter ATP-binding protein [K16786; EC 7.-.-.-]
cbiO2 (MGAS10750_Spy1961): Hyaluronan ABC exporter ATP-binding protein [K16787; EC 7.-.-.-]
srtE (MGAS10750_Spy0960): Lantibiotic transport permease protein [K20491]
srtG (MGAS10750_Spy0961): Lantibiotic transport permease protein [K20492]
srtF (MGAS10750_Spy0959): Lantibiotic transport ATP-binding protein [K20490]
ftsX (MGAS10750_Spy0551): Cell division protein ftsX [K09811]
ftsE (MGAS10750_Spy0550): Cell division ATP-binding protein ftsE [K09812]
MGAS10750_Spy0191: Multidrug resistance ABC transporter ATP-binding and permease protein [K18891]
MGAS10750_Spy0192: Multidrug/protein/lipid ABC transporter family, ATP-binding and permease protein [K18892]
MGAS10750_Spy1019: Multidrug resistance ABC transporter ATP-binding and permease protein [K18887]
MGAS10750_Spy1020: Multidrug/protein/lipid ABC transporter family, ATP-binding and permease protein [K18888]
MGAS10750_Spy0408: Bacteriocin processing peptidase / Bacteriocin export ABC transporter [K20344]
MGAS10750_Spy0395: Bacteriocin processing peptidase [K20344]

The pathway described above: ABC transporters - Streptococcus pyogenes MGAS10750 (serotype M4)
KEGG pathway spi02010
Class: Environmental Information Processing > Membrane transport
